One subsystem of AGORA 1.03 Campylobacter coli JV20, a genome-scale metabolic model of Campylobacter coli JV20: 17 reactions and 16 genes.

1. 3-deoxy-D-manno-octulosonic-acid 8-phosphate synthease, reversible
   D-Arabinose 5-phosphate + Water + Phosphoenolpyruvate <=> 3-Deoxy-D-manno-octulosonate 8-phosphate + hydrogenphosphate  (cytosol)
   Genes: 864566.3.peg.1314

2. 3-deoxy-manno-octulosonate-8-phosphatase, EC 3.1.3.45
   Water + 3-Deoxy-D-manno-octulosonate 8-phosphate => 3-Deoxy-D-manno-2-octulosonate + hydrogenphosphate  (cytosol)
   Genes: 864566.3.peg.1557

3. 3-deoxy-manno-octulosonate cytidylyltransferase, EC 2.7.7.38
   CTP + 3-Deoxy-D-manno-2-octulosonate => CMP-3-deoxy-D-manno-octulosonate + Diphosphate  (cytosol)
   Genes: 864566.3.peg.538

4. 3-deoxy-D-manno-octulosonic acid transferase
   CMP-3-deoxy-D-manno-octulosonate + KDO-lipid IV(A) <=> CMP + proton + KDO(2)-lipid IV(A)  (cytosol)
   Genes: 864566.3.peg.1601

5. Endotoxin Synthesis (lauroyl transferase), EC 2.3.1.241
   Dodecanoyl-ACP (n-C12:0ACP) + KDO(2)-lipid IV(A) => acyl carrier protein + KDO(2)-lipid IV(A) with laurate  (cytosol)
   Genes: 864566.3.peg.201

6. 3-deoxy-D-manno-octulosonic acid transferase, EC 2.4.99.12
   CMP-3-deoxy-D-manno-octulosonate + 2,3,23-Tetrakis(beta-hydroxymyristoyl)-D-glucosaminyl-1,6-beta-D-glucosamine 1,4-bisphosphate => CMP + proton + KDO-lipid IV(A)  (cytosol)
   Genes: 864566.3.peg.1601

7. sedoheptulose 7-phosphate isomerase (reversible)
   Sedoheptulose 7-phosphate <=> D-Glycero-D-manno-heptose 7-phosphate  (cytosol)
   Genes: 864566.3.peg.1115 or 864566.3.peg.186

8. D-glycero-D-manno-heptose 7-phosphate kinase
   ATP + D-Glycero-D-manno-heptose 7-phosphate => ADP + D-Glycero-D-manno-heptose 1,7-bisphosphate + proton  (cytosol)
   Genes: 864566.3.peg.185

9. D-glycero-D-manno-heptose 1,7-bisphosphate phosphatase
   D-Glycero-D-manno-heptose 1,7-bisphosphate + Water => D-Glycero-D-manno-heptose 1-phosphate + hydrogenphosphate  (cytosol)
   Genes: 864566.3.peg.183

10. D-glycero-D-manno-hepose 1-phosphate adenyltransferase, EC 2.7.7.70
   ATP + D-Glycero-D-manno-heptose 1-phosphate + proton => ADP-D-glycero-D-manno-heptose + Diphosphate  (cytosol)
   Genes: 864566.3.peg.185

11. ADP-D-glycero-D-manno-heptose epimerase, EC 5.1.3.20
   ADP-D-glycero-D-manno-heptose => ADP-L-glycero-D-manno-heptose  (cytosol)
   Genes: 864566.3.peg.184

12. heptosyltransferase I (LPS core synthesis), EC 2.4
   ADP-L-glycero-D-manno-heptose + KDO(2)-lipid (A) => ADP + proton + heptosyl-kdo2-lipidA  (cytosol)
   Genes: 864566.3.peg.202

13. heptosyltransferase II (LPS core synthesis), EC 2
   ADP-L-glycero-D-manno-heptose + heptosyl-kdo2-lipidA => ADP + proton + heptosyl-heptosyl-kdo2-lipidA  (cytosol)
   Genes: 864566.3.peg.187

14. UDP-3-O-acetylglucosamine deacetylase, EC 3.5.1.108
   Water + UDP-3-O-(3-hydroxytetradecanoyl)-N-acetylglucosamine => acetate + UDP-3-O-(3-hydroxytetradecanoyl)-D-glucosamine  (cytosol)
   Genes: 864566.3.peg.1044

15. UDP-3-O-(3-hydroxymyristoyl)glucosamine acyltransferase, EC 2.3.1.191
   (R)-3-Hydroxytetradecanoyl-[acyl-carrier protein] + UDP-3-O-(3-hydroxytetradecanoyl)-D-glucosamine => acyl carrier protein + proton + UDP-2,3-bis(3-hydroxytetradecanoyl)glucosamine  (cytosol)
   Genes: 864566.3.peg.39

16. Lipid A disaccaride synthase, EC 2.4.1.182
   2,3-Bis(3-hydroxytetradecanoyl)-beta-D-glucosaminyl 1-phosphate + UDP-2,3-bis(3-hydroxytetradecanoyl)glucosamine => proton + Lipid A Disaccharide + UDP  (cytosol)
   Genes: 864566.3.peg.1206

17. Tetraacyldisaccharide 4kinase, EC 2.7.1.130
   ATP + Lipid A Disaccharide => ADP + proton + 2,3,23-Tetrakis(beta-hydroxymyristoyl)-D-glucosaminyl-1,6-beta-D-glucosamine 1,4-bisphosphate  (cytosol)
   Genes: 864566.3.peg.540

Genes: 864566.3.peg.184, 864566.3.peg.1601, 864566.3.peg.201, 864566.3.peg.185, 864566.3.peg.183, 864566.3.peg.202, 864566.3.peg.187, 864566.3.peg.538, 864566.3.peg.1557, 864566.3.peg.1314, 864566.3.peg.1206, 864566.3.peg.1115, 864566.3.peg.186, 864566.3.peg.540, 864566.3.peg.39, 864566.3.peg.1044

Subsystem: Lipopolysaccharide biosynthesis